Purine catabolism in Escherichia coli 0 1288
Subsystem of AGORA2 Escherichia coli 0 1288, a genome-scale metabolic model of Escherichia coli 0 1288, version 2.01. It holds 17 reactions and 23 genes.

reaction | equation | compartment | EC | gene rule | PMID
5aizc decarboxylase | 5-amino-1-(5-phospho-D-ribosyl)imidazole-4-carboxylate + H+ → 5-amino-1-(5-phospho-D-ribosyl)imidazole + CO2 | cytosol | 4.1.1.21 | (BC06_RS19825 and BC06_RS19820) or BC06_RS19825 or BC06_RS19820 | -
5-Hydroxyisourate amidohydrolase | 5-Hydroxyisourate + H2O ⇌ 5-Hydroxy-2-oxo-4-ureido-2,5-dihydro-1H-imidazole-5-carboxylate + H+ | cytosol | - | WP_000126556.1 or BC06_RS17255 | -
Adenosine Deaminase | Adenosine + H2O + H+ → Inosine + Ammonium | cytosol | 3.5.4.4 | BC06_RS14670 or WP_000567490.1 | -
Purine-Nucleoside Phosphorylase (Inosine) | Inosine + phosphate ⇌ Hypoxanthine + alpha-D-Ribose 1-phosphate | cytosol | 2.4.2.1, 2.4.2.15 | BC06_RS00340 or WP_000224879.1 | -
Purine-Nucleoside Phosphorylase (Deoxyinosine) | Deoxyinosine + phosphate ⇌ 2-Deoxy-D-ribose 1-phosphate + Hypoxanthine | cytosol | 2.4.2.1, 2.4.2.4 | BC06_RS00340 or WP_000224879.1 | -
Purine-Nucleoside Phosphorylase (Deoxyadenosine) | 2-deoxyadenosine + phosphate ⇌ 2-Deoxy-D-ribose 1-phosphate + Adenine | cytosol | 2.4.2.1 | BC06_RS00340 or WP_000224879.1 | -
Purine-Nucleoside Phosphorylase (Deoxyguanosine) | Deoxyguanosine + phosphate ⇌ 2-Deoxy-D-ribose 1-phosphate + Guanine | cytosol | 2.4.2.1, 2.4.2.4 | BC06_RS00340 or WP_000224879.1 | -
Guanine Deaminase | Guanine + H2O + H+ → Ammonium + Xanthine | cytosol | 3.5.4.3 | (BC06_RS08180 or WP_001307990.1) or (WP_000567490.1 or BC06_RS14670) | -
Xanthine phosphoribosyltransferase, reversible | Diphosphate + Xanthosine 5-phosphate ⇌ 5-Phospho-alpha-D-ribose 1-diphosphate + Xanthine | cytosol | 2.4.2.22, 2.4.2.8 | BC06_RS21690 or BC06_RS21000 or WP_001291991.1 | -
Xanthine:NAD+ Oxidoreductase | H2O + NAD+ + Xanthine → H+ + NADH + Urate | cytosol | 1.17.1.4 | BC06_RS20955 or (BC06_RS08260 and BC06_RS08255 and BC06_RS08250) | -
Purine-Nucleoside Phosphorylase (Guanosine) | Guanosine + phosphate ⇌ Guanine + alpha-D-Ribose 1-phosphate | cytosol | 2.4.2.1, 2.4.2.15 | BC06_RS00340 or WP_000224879.1 | -
Purine nucleoside:orthophosphate ribosyltransferase | Nebularine + phosphate ⇌ Purine + alpha-D-Ribose 1-phosphate | cytosol | - | WP_000224879.1 | -
adenosine hydrolase | Adenosine + H2O → Adenine + D-ribose | cytosol | 3.2.2.8 | BC06_RS22135 or BC06_RS11695 | -
allantoinase | Allantoin + H2O → allantoate + H+ | cytosol | 3.5.2.5 | BC06_RS19875 | -
5-Nucleotidase (IMP) | H2O + IMP → Inosine + phosphate | cytosol | 3.1.3.5, 3.1.3.99 | BC06_RS20035 | -
ureidoglycolate dehydrogenase | NAD+ + (-)-Ureidoglycolate → H+ + NADH + Oxalureate | cytosol | 1.1.1.154 | (BC06_RS19850 or WP_000703879.1) or (WP_000703879.1 or BC06_RS19850) | -
(S)-urdglyc[c]:nad[c]P+ oxidoreductase | NADP+ + (-)-Ureidoglycolate ⇌ H+ + NADPH + Oxalureate | cytosol | 1.1.1.154 | (WP_000703879.1 or BC06_RS19850) or (BC06_RS19850 or WP_000703879.1) | -

Genes: BC06_RS19825, BC06_RS19820, WP_000126556.1, BC06_RS17255, BC06_RS14670, WP_000567490.1, BC06_RS22135, BC06_RS11695, BC06_RS19875, BC06_RS08180, WP_001307990.1, BC06_RS20035, WP_000224879.1, BC06_RS00340, BC06_RS19850, WP_000703879.1, BC06_RS21690, BC06_RS21000, WP_001291991.1, BC06_RS20955, BC06_RS08260, BC06_RS08255, BC06_RS08250